Organism: Saccharomyces cerevisiae S288C
Source: YMDB

Reactions of these enzymes among the pathway's metabolites
1. CDP-DG(16:0/16:0) + Glycerol 3-phosphate => PGP(16:0/16:0) + hydron + Cytidine monophosphate; enzyme: CDP-diacylglycerol--glycerol-3-phosphate 3-phosphatidyltransferase (PGS1)
2. PGP(16:0/16:0) + water => phosphate + PG(16:0/16:0); enzyme: Phosphatidylglycerophosphatase GEP4, mitochondrial (GEP4)
3. PG(16:0/16:0) + CDP-DG(16:0/16:0) => Cytidine monophosphate + Hydrogen Ion + CL(10:0/14:1(11Z)/14:1(11Z)/22:1(11Z)); enzyme: Cardiolipin synthase (CRD1)
4. CL(10:0/14:1(11Z)/14:1(11Z)/22:1(11Z)) => 1-MLCL(0:0/16:0/16:0/16:0); enzyme: Cld1p (N1P9W4)
5. PA(10:0/14:1(11Z)) + Hydrogen Ion + Cytidine triphosphate => Pyrophosphate + CDP-DG(10:0/14:1(11Z)); enzyme: Phosphatidate cytidylyltransferase (CDS1), Phosphatidate cytidylyltransferase, mitochondrial (TAM41)
6. CDP-DG(10:0/14:1(11Z)) + Glycerol 3-phosphate => PGP(16:0/16:0) + Hydrogen Ion + Cytidine monophosphate; enzyme: CDP-diacylglycerol--glycerol-3-phosphate 3-phosphatidyltransferase (PGS1)
7. 2-MLCL(16:0/16:0/16:0/0:0) => CL(10:0/14:1(11Z)/14:1(11Z)/22:1(11Z)); enzyme: Taz1p (N1NWI7)

Proteins
Probable 1-acyl-sn-glycerol-3-phosphate acyltransferase (SLC1, YDL052C, P33333); Glycerol-3-phosphate O-acyltransferase 1 (GPT1, YBL011W, P32784); Glycerol-3-phosphate O-acyltransferase 2 (GPT2, YKR067W, P36148); Lysophospholipid acyltransferase (ALE1, YOR175C, Q08548); CDP-diacylglycerol--glycerol-3-phosphate 3-phosphatidyltransferase (PGS1, YCL004W, P25578); Phosphatidate cytidylyltransferase (CDS1, YBR029C, P38221); Cardiolipin synthase (CRD1, YDL142C, Q07560); Lipase 5 (TGL5, YOR081C, Q12043); Lipase 4 (TGL4, YKR089C, P36165); Phosphatidylglycerophosphatase GEP4, mitochondrial (GEP4, YHR100C, P38812); Taz1p (N1NWI7); Cld1p (N1P9W4); Mitochondrial distribution and morphology protein 35 (MDM35, YKL053C-A, O60200); Mitochondrial distribution and morphology protein 10 (MDM10, YAL010C, P18409); Maintenance of mitochondrial morphology protein 1 (MMM1, YLL006W, P41800); Mitochondrial distribution and morphology protein 34 (MDM34, YGL219C, P53083); Phosphatidate cytidylyltransferase, mitochondrial (TAM41, YGR046W, P53230); Protein UPS1, mitochondrial (UPS1, YLR193C, Q05776); Lysophosphatidic acid:oleoyl-CoA acyltransferase 1 (LOA1, YPR139C, Q06508); Mitochondrial distribution and morphology protein 12 (MDM12, YOL009C, Q92328)

Metabolites
Coenzyme A; Glycerol 3-phosphate; Pyrophosphate; LPA(16:0/0:0); Cytidine triphosphate; Palmityl-CoA; Dihydroxyacetone phosphate; Cytidine monophosphate; NADPH; NADP; hexadec-2-enoyl-CoA; palmitoyl-CoA; hydron; water; phosphate; PA(16:0/16:1(9Z)); CL(10:0/14:1(11Z)/14:1(11Z)/22:1(11Z)); 1-MLCL(0:0/16:0/16:0/16:0); 2-MLCL(16:0/16:0/16:0/0:0); CDP-DG(10:0/14:1(11Z)); CDP-DG(16:0/16:0); PA(10:0/14:1(11Z)); PGP(16:0/16:0); PG(16:0/16:0); Glycerone phosphate

Pathway: Cardiolipin Biosynthesis CL(10:0/14:1(11Z)/14:1(11Z)/22:1(11Z)) (PW004272)